GCA_003315195.1 (dienerlab/2026_strain_course): adenosine deoxyribonucleotides de novo biosynthesis II
Organism: an organism or community that the file does not name
21 reactions and 3 genes.

- ATP + 2'-Deoxy-5-hydroxymethylcytidine-5'-diphosphate <=> ADP + 2'-Deoxy-5-hydroxymethylcytidine-5'-triphosphate in the cytosol. ATP:2'-deoxy-5-hydroxymethylcytidine-5'-diphosphate phosphotransferase (EC 2.7.4.6), encoded by QNRV01000004_1_96 or QNRV01000006_1_79.
- ATP + UDP <=> ADP + UTP in the cytosol. ATP:UDP phosphotransferase (EC 2.7.4.6), encoded by QNRV01000004_1_96 or QNRV01000006_1_79.
- H+ + Formate + UTP => H2O + CO2 + dUTP in the cytosol. Anaerobic Uridine desoxribonucleotide-triphosphate reductase (EC 1.1.98.6), encoded by QNRV01000008_1_18.
- ATP + dUDP <=> ADP + dUTP in the cytosol. ATP:dUDP phosphotransferase (EC 2.7.4.6), encoded by QNRV01000004_1_96 or QNRV01000006_1_79.
- ATP + GDP <=> ADP + GTP in the cytosol. ATP:GDP phosphotransferase (EC 2.7.4.6), encoded by QNRV01000004_1_96 or QNRV01000006_1_79.
- ATP + NDP <=> ADP + NTP in the cytosol. ATP:nucleoside-diphosphate phosphotransferase (EC 2.7.4.6), encoded by QNRV01000004_1_96 or QNRV01000006_1_79.
- ATP + CDP <=> ADP + CTP in the cytosol. ATP:CDP phosphotransferase (EC 2.7.4.6), encoded by QNRV01000004_1_96 or QNRV01000006_1_79.
- H+ + Formate + CTP => H2O + CO2 + dCTP in the cytosol. Anaerobic Cytosine desoxribonucleotide-triphosphate reductase (EC 1.1.98.6), encoded by QNRV01000008_1_18.
- ATP + dCDP <=> ADP + dCTP in the cytosol. ATP:dCDP phosphotransferase (EC 2.7.4.6), encoded by QNRV01000004_1_96 or QNRV01000006_1_79.
- ATP + IDP <=> ADP + ITP in the cytosol. ATP:IDP phosphotransferase (EC 2.7.4.6), encoded by QNRV01000004_1_96 or QNRV01000006_1_79.
- ATP + dTDP <=> ADP + TTP in the cytosol. ATP:dTDP phosphotransferase (EC 2.7.4.6), encoded by QNRV01000004_1_96 or QNRV01000006_1_79.
- ATP + dIDP <=> ADP + dITP in the cytosol. ATP:dIDP phosphotransferase (EC 2.7.4.6), encoded by QNRV01000004_1_96 or QNRV01000006_1_79.
- H+ + ATP + Formate => H2O + CO2 + dATP in the cytosol. Anaerobic Adenosine desoxribonucleotide-triphosphate reductase (EC 1.1.98.6), encoded by QNRV01000008_1_18.
- ATP + dADP <=> ADP + dATP in the cytosol. ATP:dADP phosphotransferase (EC 2.7.4.6), encoded by QNRV01000004_1_96 or QNRV01000006_1_79.
- H+ + Formate + GTP => H2O + CO2 + dGTP in the cytosol. Anaerobic Guanine desoxribonucleotide-triphosphate reductase (EC 1.1.98.6), encoded by QNRV01000008_1_18.
- ATP + dGDP <=> ADP + dGTP in the cytosol. ATP:dGDP phosphotransferase (EC 2.7.4.6), encoded by QNRV01000004_1_96 or QNRV01000006_1_79.
- ADP + trdrd => H2O + dADP + trdox in the cytosol. 2'-Deoxyadenosine 5'-diphosphate:oxidized-thioredoxin 2'-oxidoreductase (EC 1.17.4.1), no gene assigned.
- H2O + trdox + 2'-Deoxyribonucleoside diphosphate <=> trdrd + Ribonucleoside diphosphate in the cytosol. 2'-Deoxyribonucleoside diphosphate:oxidized-thioredoxin 2'-oxidoreductase (EC 1.17.4.1), no gene assigned.
- GDP + trdrd => H2O + dGDP + trdox in the cytosol. 2'-Deoxyguanosine 5'-diphosphate:oxidized-thioredoxin 2'-oxidoreductase (EC 1.17.4.1), no gene assigned.
- UDP + trdrd => H2O + dUDP + trdox in the cytosol. 2'-Deoxyuridine 5'-diphosphate:oxidized-thioredoxin 2'-oxidoreductase (EC 1.17.4.1), no gene assigned.
- CDP + trdrd => H2O + dCDP + trdox in the cytosol. 2'-Deoxycytidine diphosphate:oxidized-thioredoxin 2'-oxidoreductase (EC 1.17.4.1), no gene assigned.

Genes: QNRV01000004_1_96, QNRV01000006_1_79, QNRV01000008_1_18